One subsystem of Arthrobacter_sp._FB24_SEED_model (yw595/SEED), a genome-scale metabolic model of Arthrobacter sp. FB24: 8 reactions and 8 genes.
The model file names no subsystems; reactions are grouped by the subsystem or pathway that their identifiers have in BiGG, VMH, KEGG or MetaCyc, so a group may be only a fragment of its pathway.

reaction | equation | compartment | EC | gene rule | PMID
D-erythrose 4-phosphate:NAD+ oxidoreductase | H2O + NAD + D-Erythrose4-phosphate ⇌ NADH + 2 H+ + 4-Phosphoerythronate | cytosol | 1.2.1.72 | peg.2453 | -
Pyridoxine 5-phosphate:oxygen oxidoreductase (deaminating) | O2 + Pyridoxine phosphate → Pyridoxal phosphate + H2O2 | cytosol | 1.4.3.5 | peg.1862 | -
O-Phospho-4-hydroxy-L-threonine:2-oxoglutarate aminotransferase | 2-Oxoglutarate + 4-(Phosphonooxy)-threonine ⇌ L-Glutamate + 2-Oxo-3-hydroxy-4-phosphobutanoate | cytosol | 2.6.1.52 | peg.1140 | -
O-Phospho-4-hydroxy-L-threonine phospho-lyase (adding water) | H2O + 4-(Phosphonooxy)-threonine → Phosphate + H+ + 4-Hydroxy-L-threonine | cytosol | 4.2.3.1 | peg.3000 | -
Pyridoxamine-5'-phosphate:oxygen oxidoreductase (deaminating) | H2O + O2 + Pyridoxamine phosphate → NH3 + Pyridoxal phosphate + H2O2 | cytosol | 1.4.3.5 | peg.1862 | -
rxn05144 | L-Glutamine + Glyceraldehyde3-phosphate + D-Ribulose5-phosphate → 3 H2O + Phosphate + Pyridoxal phosphate + L-Glutamate + 2 H+ | cytosol | - | (peg.2674) or (peg.2683) or (peg.2121) | -
NAD-dependent threonine 4-phosphate dehydrogenase | NAD + 4-(Phosphonooxy)-threonine ⇌ NADH + H+ + 2-Amino-3-oxo-4-phosphonooxybutyrate | cytosol | 1.1.1.262 | peg.1377 | -
rxn05116 | H+ + 2-Amino-3-oxo-4-phosphonooxybutyrate → CO2 + 3-Amino-2-oxopropyl phosphate | cytosol | - | none (spontaneous) | -

Genes: peg.2453, peg.1862, peg.1140, peg.3000, peg.2674, peg.2683, peg.2121, peg.1377

Subsystem: Vitamin B6 metabolism